Path2Models BMID000000140785: Vitamin B6 metabolism
Organism: Methylotenera mobilis (strain JLW8 / ATCC BAA-1282 / DSM 17540)
19 reactions and 11 genes.
The model assigns no subsystems; reactions are grouped by the KEGG pathway of their KEGG reaction, so a group may be only a fragment of its pathway. Arrows are two-way because the pipeline did not curate directions.

1. pyridoxine 5'-phosphate synthase, EC 2.6.99.2
   H(+) + 2 H2O + pyridoxine 5'-phosphate(2-) + phosphate <-> 3-ammonio-2-oxopropyl phosphate(1-) + 1-deoxy-D-xylulose 5-phosphate(2-)  (intracellular)
   Genes: Mmol_1630 or MetaCyc_GHCF_1675_MONOMER

2. R07406, EC 1.1.1.262
   2 H(+) + (2S)-2-amino-3-oxo-4-(phosphonatooxy)butanoate <-> 3-ammonio-2-oxopropyl phosphate(1-) + CO(2)  (intracellular)

3. 2-(Acetamidomethylene)succinate amidohydrolase (deaminating, decarboxylating), EC 3.5.1.29
   H(+) + 2-(acetamidomethylidene)succinate(2-) + 2 H2O <-> CO(2) + NH4(+) + 4-oxobutanoate + acetate  (intracellular)

4. 3-Hydroxy-2-methylpyridine-4,5-dicarboxylate 4-carboxy-lyase, EC 4.1.1.51
   H(+) + 5-hydroxy-6-methylpyridine-3,4-dicarboxylate <-> CO(2) + 5-hydroxy-6-methylpyridine-3-carboxylate  (intracellular)

5. 3-hydroxy-2-methylpyridine-5-carboxylate,NADPH:oxygen oxidoreductase (decyclizing), EC 1.14.12.4
   5-hydroxy-6-methylpyridine-3-carboxylate + dioxygen + NADPH <-> 2-(acetamidomethylidene)succinate(2-) + NADP(+)  (intracellular)

6. Pyridoxamine-5'-phosphate:oxygen oxidoreductase (deaminating), EC 1.4.3.5
   H2O + pyridoxamine 5'-phosphate(1-) + dioxygen <-> NH4(+) + pyridoxal 5'-phosphate + hydrogen peroxide  (intracellular)
   Genes: MetaCyc_GHCF_764_MONOMER or MetaCyc_GHCF_888_MONOMER

7. Pyridoxine 5-phosphate:oxygen oxidoreductase, EC 1.4.3.5
   dioxygen + pyridoxine 5'-phosphate(2-) <-> pyridoxal 5'-phosphate + hydrogen peroxide  (intracellular)

8. ATP:pyridoxal 5'-phosphotransferase, EC 2.7.1.35
   H(+) + pyridoxal 5'-phosphate + ADP <-> ATP + pyridoxal  (intracellular)

9. Pyridoxine:oxygen oxidoreductase (deaminating), EC 1.1.3.12, 1.4.3.5
   dioxygen + pyridoxine <-> hydrogen peroxide + pyridoxal  (intracellular)

10. Pyridoxamine:pyruvate aminotransferase, EC 2.6.1.30
   pyruvate + pyridoxaminium(1+) <-> pyridoxal + L-alanine zwitterion  (intracellular)

11. Pyridoxal:NAD+ 4-oxidoreductase, EC 1.1.1.107
   H(+) + NADH(2-) + 4-pyridoxolactone <-> pyridoxal + NAD(+)  (intracellular)
   Genes: MetaCyc_GHCF_1177_MONOMER

12. NAD-dependent threonine 4-phosphate dehydrogenase, EC 1.1.1.262
   2 H(+) + NADH(2-) + (2S)-2-amino-3-oxo-4-(phosphonatooxy)butanoate <-> 4-(phosphonooxy)-L-threonine + NAD(+)  (intracellular)
   Genes: Mmol_0585 or MetaCyc_GHCF_602_MONOMER

13. D-erythrose 4-phosphate:NAD+ oxidoreductase, EC 1.2.1.72
   H2O + D-erythrose 4-phosphate(2-) + NAD(+) <-> 2 H(+) + NADH(2-) + 4-O-phosphonato-D-erythronate(3-)  (intracellular)
   Genes: MetaCyc_GHCF_2032_MONOMER

14. 4-phospho-D-erythronate:NAD+ 2-oxidoreductase, EC 1.1.1.290
   H(+) + NADH(2-) + (R)-3-hydroxy-2-oxo-4-(phosphonatoooxy)butanoate <-> 4-O-phosphonato-D-erythronate(3-) + NAD(+)  (intracellular)

15. O-Phospho-4-hydroxy-L-threonine phospho-lyase (adding water), EC 4.2.3.1
   H2O + 4-(phosphonooxy)-L-threonine <-> 4-hydroxy-L-threonine + phosphate  (intracellular)
   Genes: Mmol_1532

16. O-Phospho-4-hydroxy-L-threonine:2-oxoglutarate aminotransferase, EC 2.6.1.52
   2-oxoglutarate + 4-(phosphonooxy)-L-threonine <-> (R)-3-hydroxy-2-oxo-4-(phosphonatoooxy)butanoate + L-glutamate  (intracellular)
   Genes: Mmol_0990 or MetaCyc_GHCF_1020_MONOMER

17. 4-Pyridoxolactone lactonohydrolase, EC 3.1.1.27
   H(+) + 4-pyridoxate <-> 4-pyridoxolactone + H2O  (intracellular)

18. ATP:pyridoxal 5'-phosphotransferase, EC 2.7.1.35
   H(+) + pyridoxamine 5'-phosphate(1-) + ADP <-> ATP + pyridoxaminium(1+)  (intracellular)

19. ATP:pyridoxine 5'-phosphotransferase, EC 2.7.1.-, 2.7.1.35
   H(+) + pyridoxine 5'-phosphate(2-) + ADP <-> ATP + pyridoxine  (intracellular)